Cell wall in Bacillus subtilis subsp. subtilis str. 168
Subsystem of cl2-3c_transposed_filled_constrained (YahyaFarooqi/AntiGEM), a genome-scale metabolic model of Bacillus subtilis subsp. subtilis str. 168. It holds 9 reactions and 13 genes.
The model file names no subsystems; reactions are grouped by the subsystem or pathway that their identifiers have in BiGG, VMH, KEGG or MetaCyc, so a group may be only a fragment of its pathway.

reaction | equation | compartment | EC | gene rule | PMID
Lipoteichoic acid synthesis  n24   linked  glucose substituted | 2400 CDPglycerol + Diglucosyl 1 2 diacylglycerol + 2400 UDPglucose → 2400 CMP + 4800 H+ + Lipoteichoic acid n24 linked glucose substituted + 2400 UDP | cytosol | - | - | -
Lipoteichoic acid synthesis  n24   linked  N acetylglucosamine substituted | 2400 CDPglycerol + Diglucosyl 1 2 diacylglycerol + 2400 UDP-N-acetyl-D-glucosamine → 2400 CMP + 4800 H+ + Lipoteichoic acid n24 linked N acetyl D glucosamine + 2400 UDP | cytosol | - | - | -
Lipoteichoic acid synthesis  n24   linked  unsubstituted | 2400 CDPglycerol + Diglucosyl 1 2 diacylglycerol → 2400 CMP + 2400 H+ + Lipoteichoic acid n24 linked unsubstituted | cytosol | - | - | -
Lipoteichoic acid synthesis  n24   unliked  D alanine substituted | 2400 D-Alanine + 2400 ATP + 2400 CDPglycerol + Diglucosyl 1 2 diacylglycerol + 2400 H2O → 2400 AMP + 2400 CMP + 4800 H+ + Lipoteichoic acid n24 linked D alanine substituted + 2400 Diphosphate | cytosol | - | dltA [BSU38500] and dltB [BSU38510] and dltC [BSU38520] and dltD [BSU38530] | -
Peptidoglycan subunit synthesis | Undecaprenyl-diphospho-N-acetylmuramoyl-(N-acetylglucosamine)-L-ala-D-glu-meso-2,6-diaminopimeloyl-D-ala-D-ala → H+ + Peptidoglycan subunit of Bacillus subtilis + Undecaprenyl diphosphate | cytosol | - | - | -
Glycerol teichoic acid  n45   unlinked  unsubstituted | 45 CDPglycerol + UDP-N-acetyl-D-glucosamine + UDP-N-acetyl-D-mannosamine → 45 CMP + Glycerol teichoic acid n45 unlinked unsubstituted + 46 H+ + UDP + UMP | cytosol | - | tagA [BSU35750] and tagB [BSU35760] and tagF [BSU35720] and tagG [BSU35710] and tagH [BSU35700] and tagO [BSU35530] | -
Minor teichoic acid synthesis  n30 | 30 H2O + 30 UDP N acetyl D galactosamine + 30 UDPglucose → 60 H+ + Minor teichoic acid acetylgalactosamine glucose phosphate n30 + 30 UDP + 30 UMP | cytosol | - | ggaA [BSU35690] and ggaB [BSU35680] | -
Glycerol teichoic acid  n45   unlinked  D ala substituted | 45 D-Alanine + 45 ATP + 45 CDPglycerol + 45 H2O + UDP-N-acetyl-D-glucosamine + UDP-N-acetyl-D-mannosamine → 45 AMP + 45 CMP + Glycerol teichoic acid n45 unlinked D ala substituted + 91 H+ + 45 Diphosphate + UDP + UMP | cytosol | - | dltA [BSU38500] and dltB [BSU38510] and dltC [BSU38520] and dltD [BSU38530] and tagA [BSU35750] and tagB [BSU35760] and tagF [BSU35720] and tagG [BSU35710] and tagH [BSU35700] and tagO [BSU35530] | -
Glycerol teichoic acid  n45   unlinked  glucose substituted | 45 CDPglycerol + H2O + UDP-N-acetyl-D-glucosamine + UDP-N-acetyl-D-mannosamine + 45 UDPglucose → 45 CMP + Glycerol teichoic acid n45 unlinked glucose substituted + 91 H+ + 46 UDP + UMP | cytosol | - | tagA [BSU35750] and tagB [BSU35760] and tagE [BSU35730] and tagF [BSU35720] and tagG [BSU35710] and tagH [BSU35700] and tagO [BSU35530] | -

Genes: dltA, dltB, dltC, dltD, tagA, tagB, tagF, tagG, tagH, tagO, ggaA, ggaB, tagE